519441.6 (emmamglass/Bacterial_Pathogens_GENRE_Database): Histidine metabolism
Organism: Streptobacillus moniliformis DSM 12112
5 reactions.
The model file names no subsystems; reactions are grouped by the subsystem or pathway that their identifiers have in BiGG, VMH, KEGG or MetaCyc, so a group may be only a fragment of its pathway.

reaction | equation | compartment | EC | gene rule | PMID
rxn00866_c: L-Histidine Carboxy-Lyase (Histamine-Forming) | H+ + L-Histidine -> Histamine + CO2 | cytosol | 4.1.1.22, 4.1.1.28 | - | -
rxn00789_c: 1-(5-Phospho-D-Ribosyl)-Atp:Diphosphate Phospho-Alpha-D-Ribosyl-Transferase | ATP + PRPP -> Phosphoribosyl-ATP + PPi + H+ | cytosol | 2.4.2.17 | - | -
rxn02834_c: Phosphoribosyl-ATP pyrophosphohydrolase | Phosphoribosyl-ATP + H2O -> Phosphoribosyl-AMP + PPi + 2 H+ | cytosol | 3.6.1.31 | - | -
rxn02835_c: 1-(5-phospho-D-ribosyl)-AMP 1,6-hydrolase | H2O + Phosphoribosyl-AMP <-> phosphoribosylformiminoaicar-phosphate | cytosol | 3.5.4.19 | - | -
rxn03175_c: N-(5'-Phospho-D-Ribosylformimino)-5-Amino-1- (5''-Phospho-D-Ribosyl)-4-Imidazolecarboxamide Ketol-Isomerase | phosphoribosylformiminoaicar-phosphate <-> phosphoribulosylformimino-AICAR-phosphate | cytosol | 5.3.1.16 | - | -